One subsystem of iYL1228 strain model KP9723, a genome-scale metabolic model of Klebsiella pneumoniae strain KP9723: 197 reactions and 20 genes (part 2 of 2).

- 2 Phosphatidylglycerol (ditetradec-7-enoyl, n-C14:1) ⇌ Cardiolipin (tetratetradec-7-enoyl, n-C14:1) + Glycerol in the periplasm. Cardiolipin synthase (periplasmic, n-C14:1), encoded by ybhO or cls.
- 2 Phosphatidylglycerol (dihexadecanoyl, n-C16:0) ⇌ Cardiolipin (tetrahexadecanoyl, n-C16:0) + Glycerol in the periplasm. Cardiolipin synthase (periplasmic, n-C16:0), encoded by ybhO or cls.
- 2 Phosphatidylglycerol (dihexadec-9-enoyl, n-C16:1) ⇌ Cardiolipin (tetrahexadec-9-enoyl, n-C16:1) + Glycerol in the periplasm. Cardiolipin synthase (periplasmic, n-C16:1), encoded by ybhO or cls.
- 2 Phosphatidylglycerol (dioctadecanoyl, n-C18:0) ⇌ Cardiolipin (tetraoctadecanoyl, n-C18:0) + Glycerol in the periplasm. Cardiolipin synthase (periplasmic, n-C18:0), encoded by ybhO or cls.
- 2 Phosphatidylglycerol (dioctadec-11-enoyl, n-C18:1) ⇌ Cardiolipin (tetraoctadec-11-enoyl, n-C18:1) + Glycerol in the periplasm. Cardiolipin synthase (periplasmic, n-C18:1), encoded by cls or ybhO.
- Sn-Glycero-3-phospho-1-inositol + H2O → Glycerol 3-phosphate + H+ + Myo-Inositol in the cytosol. Glycerophosphodiester phosphodiesterase (Glycerophosphoinositol) (EC 3.1.4.44), encoded by ugpQ.
- Sn-Glycero-3-phospho-1-inositol + H2O → Glycerol 3-phosphate + H+ + Myo-Inositol in the periplasm. Glycerophosphodiester phosphodiesterase (Glycerophosphoinositol) (EC 3.1.4.44), encoded by glpQ.
- 2-dodecanoyl-sn-glycerol 3-phosphate + H2O → Dodecanoate (n-C12:0) + Glycerol 3-phosphate + 2 H+ in the cytosol. Lysophospholipase L2 (2-acylglycerophosphotidate, n-C12:0) (EC 3.1.1.5), encoded by pldB.
- 2-Acyl-sn-glycero-3-phosphoethanolamine (n-C12:0) + ATP C10H12N5O13P3 + Dodecanoate (n-C12:0) → AMP C10H12N5O7P + Phosphatidylethanolamine (didodecanoyl, n-C12:0) + Diphosphate in the cytosol. 2-acyl-glycerophospho-ethanolamine acyltransferase (n-C12:0), encoded by aas.
- 2-Acyl-sn-glycero-3-phosphoglycerol (n-C12:0) + ATP C10H12N5O13P3 + Dodecanoate (n-C12:0) → AMP C10H12N5O7P + Phosphatidylglycerol (didodecanoyl, n-C12:0) + Diphosphate in the cytosol. 2-acyl-glycerophospho-glycerol acyltransferase (n-C12:0), encoded by aas.
- 2-tetradecanoyl-sn-glycerol 3-phosphate + H2O → Glycerol 3-phosphate + 2 H+ + Tetradecanoate (n-C14:0) in the cytosol. Lysophospholipase L2 (2-acylglycerophosphotidate, n-C14:0) (EC 3.1.1.5), encoded by pldB.
- 2-Acyl-sn-glycero-3-phosphoethanolamine (n-C14:0) + ATP C10H12N5O13P3 + Tetradecanoate (n-C14:0) → AMP C10H12N5O7P + Phosphatidylethanolamine (ditetradecanoyl, n-C14:0) + Diphosphate in the cytosol. 2-acyl-glycerophospho-ethanolamine acyltransferase (n-C14:0), encoded by aas.
- 2-Acyl-sn-glycero-3-phosphoglycerol (n-C14:0) + ATP C10H12N5O13P3 + Tetradecanoate (n-C14:0) → AMP C10H12N5O7P + Phosphatidylglycerol (ditetradecanoyl, n-C14:0) + Diphosphate in the cytosol. 2-acyl-glycerophospho-glycerol acyltransferase (n-C14:0), encoded by aas.
- 2-tetradec-7-enoyl-sn-glycerol 3-phosphate + H2O → Glycerol 3-phosphate + 2 H+ + Tetradecenoate (n-C14:1) in the cytosol. Lysophospholipase L2 (2-acylglycerophosphotidate, n-C14:1) (EC 3.1.1.5), encoded by pldB.
- 2-Acyl-sn-glycero-3-phosphoethanolamine (n-C14:1) + ATP C10H12N5O13P3 + Tetradecenoate (n-C14:1) → AMP C10H12N5O7P + Phosphatidylethanolamine (ditetradec-7-enoyl, n-C14:1) + Diphosphate in the cytosol. 2-acyl-glycerophospho-ethanolamine acyltransferase (n-C14:1), encoded by aas.
- 2-Acyl-sn-glycero-3-phosphoglycerol (n-C14:1) + ATP C10H12N5O13P3 + Tetradecenoate (n-C14:1) → AMP C10H12N5O7P + Phosphatidylglycerol (ditetradec-7-enoyl, n-C14:1) + Diphosphate in the cytosol. 2-acyl-glycerophospho-glycerol acyltransferase (n-C14:1), encoded by aas.
- 2-hexadecanoyl-sn-glycerol 3-phosphate + H2O → Glycerol 3-phosphate + 2 H+ + Hexadecanoate (n-C16:0) in the cytosol. Lysophospholipase L2 (2-acylglycerophosphotidate, n-C16:0) (EC 3.1.1.5), encoded by pldB.
- 2-Acyl-sn-glycero-3-phosphoethanolamine (n-C16:0) + ATP C10H12N5O13P3 + Hexadecanoate (n-C16:0) → AMP C10H12N5O7P + Phosphatidylethanolamine (dihexadecanoyl, n-C16:0) + Diphosphate in the cytosol. 2-acyl-glycerophospho-ethanolamine acyltransferase (n-C16:0) (EC 2.3.1.40), encoded by aas.
- 2-Acyl-sn-glycero-3-phosphoglycerol (n-C16:0) + ATP C10H12N5O13P3 + Hexadecanoate (n-C16:0) → AMP C10H12N5O7P + Phosphatidylglycerol (dihexadecanoyl, n-C16:0) + Diphosphate in the cytosol. 2-acyl-glycerophospho-glycerol acyltransferase (n-C16:0), encoded by aas.
- 2-hexadec-9-enoyl-sn-glycerol 3-phosphate + H2O → Glycerol 3-phosphate + 2 H+ + Hexadecenoate (n-C16:1) in the cytosol. Lysophospholipase L2 (2-acylglycerophosphotidate, n-C16:1), encoded by pldB.
- 2-Acyl-sn-glycero-3-phosphoethanolamine (n-C16:1) + ATP C10H12N5O13P3 + Hexadecenoate (n-C16:1) → AMP C10H12N5O7P + Phosphatidylethanolamine (dihexadec-9enoyl, n-C16:1) + Diphosphate in the cytosol. 2-acyl-glycerophospho-ethanolamine acyltransferase (n-C16:1), encoded by aas.
- 2-Acyl-sn-glycero-3-phosphoglycerol (n-C16:1) + ATP C10H12N5O13P3 + Hexadecenoate (n-C16:1) → AMP C10H12N5O7P + Phosphatidylglycerol (dihexadec-9-enoyl, n-C16:1) + Diphosphate in the cytosol. 2-acyl-glycerophospho-glycerol acyltransferase (n-C16:1), encoded by aas.
- 2-octadecanoyl-sn-glycerol 3-phosphate + H2O → Glycerol 3-phosphate + 2 H+ + Octadecanoate (n-C18:0) in the cytosol. Lysophospholipase L2 (2-acylglycerophosphotidate, n-C18:0) (EC 3.1.1.5), encoded by pldB.
- 2-Acyl-sn-glycero-3-phosphoethanolamine (n-C18:0) + ATP C10H12N5O13P3 + Octadecanoate (n-C18:0) → AMP C10H12N5O7P + Phosphatidylethanolamine (dioctadecanoyl, n-C18:0) + Diphosphate in the cytosol. 2-acyl-glycerophospho-ethanolamine acyltransferase (n-C18:0) (EC 2.3.1.40), encoded by aas.
- 2-Acyl-sn-glycero-3-phosphoglycerol (n-C18:0) + ATP C10H12N5O13P3 + Octadecanoate (n-C18:0) → AMP C10H12N5O7P + Phosphatidylglycerol (dioctadecanoyl, n-C18:0) + Diphosphate in the cytosol. 2-acyl-glycerophospho-glycerol acyltransferase (n-C18:0), encoded by aas.
- 2-octadec-11-enoyl-sn-glycerol 3-phosphate + H2O → Glycerol 3-phosphate + 2 H+ + Octadecenoate (n-C18:1) in the cytosol. Lysophospholipase L2 (2-acylglycerophosphotidate, n-C18:1), encoded by pldB.
- 2-Acyl-sn-glycero-3-phosphoethanolamine (n-C18:1) + ATP C10H12N5O13P3 + Octadecenoate (n-C18:1) → AMP C10H12N5O7P + Phosphatidylethanolamine (dioctadec-11-enoyl, n-C18:1) + Diphosphate in the cytosol. 2-acyl-glycerophospho-ethanolamine acyltransferase (n-C18:1), encoded by aas.
- 2-Acyl-sn-glycero-3-phosphoglycerol (n-C18:1) + ATP C10H12N5O13P3 + Octadecenoate (n-C18:1) → AMP C10H12N5O7P + Phosphatidylglycerol (dioctadec-11-enoyl, n-C18:1) + Diphosphate in the cytosol. 2-acyl-glycerophospho-glycerol acyltransferase (n-C18:1), encoded by aas.
- 2-Acyl-sn-glycero-3-phosphoethanolamine (n-C12:0) + H2O → Dodecanoate (n-C12:0) + Sn-Glycero-3-phosphoethanolamine + H+ in the cytosol. Lysophospholipase L2 (2-acylglycerophosphoethanolamine, n-C12:0), encoded by pldB.
- 2-Acyl-sn-glycero-3-phosphoethanolamine (n-C14:0) + H2O → Sn-Glycero-3-phosphoethanolamine + H+ + Tetradecanoate (n-C14:0) in the cytosol. Lysophospholipase L2 (2-acylglycerophosphoethanolamine, n-C14:0), encoded by pldB.
- 2-Acyl-sn-glycero-3-phosphoethanolamine (n-C14:1) + H2O → Sn-Glycero-3-phosphoethanolamine + H+ + Tetradecenoate (n-C14:1) in the cytosol. Lysophospholipase L2 (2-acylglycerophosphoethanolamine, n-C14:1), encoded by pldB.
- 2-Acyl-sn-glycero-3-phosphoethanolamine (n-C16:0) + H2O → Sn-Glycero-3-phosphoethanolamine + H+ + Hexadecanoate (n-C16:0) in the cytosol. Lysophospholipase L2 (2-acylglycerophosphoethanolamine, n-C16:0) (EC 3.1.1.5), encoded by pldB.
- 2-Acyl-sn-glycero-3-phosphoethanolamine (n-C16:1) + H2O → Sn-Glycero-3-phosphoethanolamine + H+ + Hexadecenoate (n-C16:1) in the cytosol. Lysophospholipase L2 (2-acylglycerophosphoethanolamine, n-C16:1), encoded by pldB.
- 2-Acyl-sn-glycero-3-phosphoethanolamine (n-C18:0) + H2O → Sn-Glycero-3-phosphoethanolamine + H+ + Octadecanoate (n-C18:0) in the cytosol. Lysophospholipase L2 (2-acylglycerophosphoethanolamine, n-C18:0) (EC 3.1.1.5), encoded by pldB.
- 2-Acyl-sn-glycero-3-phosphoethanolamine (n-C18:1) + H2O → Sn-Glycero-3-phosphoethanolamine + H+ + Octadecenoate (n-C18:1) in the cytosol. Lysophospholipase L2 (2-acylglycerophosphoethanolamine, n-C18:1), encoded by pldB.
- 2-Acyl-sn-glycero-3-phosphoglycerol (n-C12:0) + H2O → Dodecanoate (n-C12:0) + Glycerophosphoglycerol + H+ in the cytosol. Lysophospholipase L2 (2-acylglycerophosphoglycerol, n-C12:0), encoded by pldB.
- 2-Acyl-sn-glycero-3-phosphoglycerol (n-C14:0) + H2O → Glycerophosphoglycerol + H+ + Tetradecanoate (n-C14:0) in the cytosol. Lysophospholipase L2 (2-acylglycerophosphoglycerol, n-C14:0), encoded by pldB.
- 2-Acyl-sn-glycero-3-phosphoglycerol (n-C14:1) + H2O → Glycerophosphoglycerol + H+ + Tetradecenoate (n-C14:1) in the cytosol. Lysophospholipase L2 (2-acylglycerophosphoglycerol, n-C14:1), encoded by pldB.
- 2-Acyl-sn-glycero-3-phosphoglycerol (n-C16:0) + H2O → Glycerophosphoglycerol + H+ + Hexadecanoate (n-C16:0) in the cytosol. Lysophospholipase L2 (2-acylglycerophosphoglycerol, n-C16:0), encoded by pldB.
- 2-Acyl-sn-glycero-3-phosphoglycerol (n-C16:1) + H2O → Glycerophosphoglycerol + H+ + Hexadecenoate (n-C16:1) in the cytosol. Lysophospholipase L2 (2-acylglycerophosphoglycerol, n-C16:1), encoded by pldB.
- 2-Acyl-sn-glycero-3-phosphoglycerol (n-C18:0) + H2O → Glycerophosphoglycerol + H+ + Octadecanoate (n-C18:0) in the cytosol. Lysophospholipase L2 (2-acylglycerophosphoglycerol, n-C18:0), encoded by pldB.
- 2-Acyl-sn-glycero-3-phosphoglycerol (n-C18:1) + H2O → Glycerophosphoglycerol + H+ + Octadecenoate (n-C18:1) in the cytosol. Lysophospholipase L2 (2-acylglycerophosphoglycerol, n-C18:1), encoded by pldB.
- H2O + 1,2-didodecanoyl-sn-glycerol 3-phosphate → 1,2-Diacyl-sn-glycerol (didodecanoyl, n-C12:0) + Phosphate in the periplasm. Phosphatidate phosphatase (periplasmic, n-C12:0), encoded by pgpB.
- H2O + 1,2-ditetradecanoyl-sn-glycerol 3-phosphate → 1,2-Diacyl-sn-glycerol (ditetradecanoyl, n-C14:0) + Phosphate in the periplasm. Phosphatidate phosphatase (periplasmic, n-C14:0), encoded by pgpB.
- H2O + 1,2-ditetradec-7-enoyl-sn-glycerol 3-phosphate → 1,2-Diacyl-sn-glycerol (ditetradec-7-enoyl, n-C14:1) + Phosphate in the periplasm. Phosphatidate phosphatase (periplasmic, n-C14:1), encoded by pgpB.
- H2O + 1,2-dihexadecanoyl-sn-glycerol 3-phosphate → 1,2-Diacyl-sn-glycerol (dihexadecanoyl, n-C16:0) + Phosphate in the periplasm. Phosphatidate phosphatase (periplasmic, n-C16:0) (EC 3.1.3.4), encoded by pgpB.
- H2O + 1,2-dihexadec-9-enoyl-sn-glycerol 3-phosphate → 1,2-Diacyl-sn-glycerol (dihexadec-9-enoyl, n-C16:1) + Phosphate in the periplasm. Phosphatidate phosphatase (periplasmic, n-C16:1), encoded by pgpB.
- H2O + 1,2-dioctadecanoyl-sn-glycerol 3-phosphate → 1,2-Diacyl-sn-glycerol (dioctadecanoyl, n-C18:0) + Phosphate in the periplasm. Phosphatidate phosphatase (periplasmic, n-C18:0), encoded by pgpB.
- H2O + 1,2-dioctadec-11-enoyl-sn-glycerol 3-phosphate → 1,2-Diacyl-sn-glycerol (dioctadec-11-enoyl, n-C18:1) + Phosphate in the periplasm. Phosphatidate phosphatase (periplasmic, n-C18:1), encoded by pgpB.
- H2O + Phosphatidylglycerophosphate (didodecanoyl, n-C12:0) → Phosphatidylglycerol (didodecanoyl, n-C12:0) + Phosphate in the periplasm. Phosphatidylglycerol phosphate phosphatase (periplasm, n-C14:0) (EC 3.1.3.27), encoded by pgpA or pgpB.
- H2O + Phosphatidylglycerol (didodecanoyl, n-C12:0) → 2-Acyl-sn-glycero-3-phosphoglycerol (n-C12:0) + Dodecanoate (n-C12:0) + H+ in the periplasm. Phospholipase A1 (phosphatidylglycerol, n-C12:0) (periplasm), encoded by pldA.
- H2O + Phosphatidylglycerol (didodecanoyl, n-C12:0) → 1-Acyl-sn-glycero-3-phosphoglycerol (n-C12:0) + Dodecanoate (n-C12:0) + H+ in the periplasm. Phospholipase A2 (phosphatidylglycerol, n-C12:0) (periplasm), encoded by pldA.
- H2O + Phosphatidylglycerophosphate (ditetradecanoyl, n-C14:0) → Phosphatidylglycerol (ditetradecanoyl, n-C14:0) + Phosphate in the periplasm. Phosphatidylglycerol phosphate phosphatase (periplasm, n-C14:0), encoded by pgpB or pgpA.
- H2O + Phosphatidylglycerol (ditetradecanoyl, n-C14:0) → 2-Acyl-sn-glycero-3-phosphoglycerol (n-C14:0) + H+ + Tetradecanoate (n-C14:0) in the periplasm. Phospholipase A1 (phosphatidylglycerol, n-C14:0) (periplasm), encoded by pldA.
- H2O + Phosphatidylglycerol (ditetradecanoyl, n-C14:0) → 1-Acyl-sn-glycero-3-phosphoglycerol (n-C14:0) + H+ + Tetradecanoate (n-C14:0) in the periplasm. Phospholipase A2 (phosphatidylglycerol, n-C14:0) (periplasm), encoded by pldA.
- H2O + Phosphatidylglycerophosphate (ditetradec-7-enoyl, n-C14:1) → Phosphatidylglycerol (ditetradec-7-enoyl, n-C14:1) + Phosphate in the periplasm. Phosphatidylglycerol phosphate phosphatase (periplasm, n-C14:1), encoded by pgpB or pgpA.
- H2O + Phosphatidylglycerol (ditetradec-7-enoyl, n-C14:1) → 2-Acyl-sn-glycero-3-phosphoglycerol (n-C14:1) + H+ + Tetradecenoate (n-C14:1) in the periplasm. Phospholipase A1 (phosphatidylglycerol, n-C14:1) (periplasm), encoded by pldA.
- H2O + Phosphatidylglycerol (ditetradec-7-enoyl, n-C14:1) → 1-Acyl-sn-glycero-3-phosphoglycerol (n-C14:1) + H+ + Tetradecenoate (n-C14:1) in the periplasm. Phospholipase A2 (phosphatidylglycerol, n-C14:1) (periplasm), encoded by pldA.
- H2O + Phosphatidylglycerophosphate (dihexadecanoyl, n-C16:0) → Phosphatidylglycerol (dihexadecanoyl, n-C16:0) + Phosphate in the periplasm. Phosphatidylglycerol phosphate phosphatase (periplasm, n-C16:0) (EC 3.1.3.27), encoded by pgpA or pgpB.
- H2O + Phosphatidylglycerol (dihexadecanoyl, n-C16:0) → 2-Acyl-sn-glycero-3-phosphoglycerol (n-C16:0) + H+ + Hexadecanoate (n-C16:0) in the periplasm. Phospholipase A1 (phosphatidylglycerol, n-C16:0) (periplasm), encoded by pldA.
- H2O + Phosphatidylglycerol (dihexadecanoyl, n-C16:0) → 1-Acyl-sn-glycero-3-phosphoglycerol (n-C16:0) + H+ + Hexadecanoate (n-C16:0) in the periplasm. Phospholipase A2 (phosphatidylglycerol, n-C16:0) (periplasm), encoded by pldA.
- H2O + Phosphatidylglycerophosphate (dihexadec-9-enoyl, n-C16:1) → Phosphatidylglycerol (dihexadec-9-enoyl, n-C16:1) + Phosphate in the periplasm. Phosphatidylglycerol phosphate phosphatase (periplasm, n-C16:1) (EC 3.1.3.27), encoded by pgpB or pgpA.
- H2O + Phosphatidylglycerol (dihexadec-9-enoyl, n-C16:1) → 2-Acyl-sn-glycero-3-phosphoglycerol (n-C16:1) + H+ + Hexadecenoate (n-C16:1) in the periplasm. Phospholipase A1 (phosphatidylglycerol, n-C16:1) (periplasm), encoded by pldA.
- H2O + Phosphatidylglycerol (dihexadec-9-enoyl, n-C16:1) → 1-Acyl-sn-glycero-3-phosphoglycerol (n-C16:1) + H+ + Hexadecenoate (n-C16:1) in the periplasm. Phospholipase A2 (phosphatidylglycerol, n-C16:1) (periplasm), encoded by pldA.
- H2O + Phosphatidylglycerophosphate (dioctadecanoyl, n-C18:0) → Phosphatidylglycerol (dioctadecanoyl, n-C18:0) + Phosphate in the periplasm. Phosphatidylglycerol phosphate phosphatase (periplasm, n-C18:0) (EC 3.1.3.27), encoded by pgpA or pgpB.
- H2O + Phosphatidylglycerol (dioctadecanoyl, n-C18:0) → 2-Acyl-sn-glycero-3-phosphoglycerol (n-C18:0) + H+ + Octadecanoate (n-C18:0) in the periplasm. Phospholipase A1 (phosphatidylglycerol, n-C18:0) (periplasm), encoded by pldA.
- H2O + Phosphatidylglycerol (dioctadecanoyl, n-C18:0) → 1-Acyl-sn-glycero-3-phosphoglycerol (n-C18:0) + H+ + Octadecanoate (n-C18:0) in the periplasm. Phospholipase A2 (phosphatidylglycerol, n-C18:0) (periplasm), encoded by pldA.
- H2O + Phosphatidylglycerophosphate (dioctadec-11-enoyl, n-C18:1) → Phosphatidylglycerol (dioctadec-11-enoyl, n-C18:1) + Phosphate in the periplasm. Phosphatidylglycerol phosphate phosphatase (periplasm, n-C18:1) (EC 3.1.3.27), encoded by pgpA or pgpB.
- H2O + Phosphatidylglycerol (dioctadec-11-enoyl, n-C18:1) → 2-Acyl-sn-glycero-3-phosphoglycerol (n-C18:1) + H+ + Octadecenoate (n-C18:1) in the periplasm. Phospholipase A1 (phosphatidylglycerol, n-C18:1) (periplasm), encoded by pldA.
- H2O + Phosphatidylglycerol (dioctadec-11-enoyl, n-C18:1) → 1-Acyl-sn-glycero-3-phosphoglycerol (n-C18:1) + H+ + Octadecenoate (n-C18:1) in the periplasm. Phospholipase A2 (phosphatidylglycerol, n-C18:1) (periplasm), encoded by pldA.
- H2O + 1,2-didodecanoyl-sn-glycerol 3-phosphate → 2-dodecanoyl-sn-glycerol 3-phosphate + Dodecanoate (n-C12:0) in the periplasm. Phospholipase A1 (phosphatidate, n-C12:0) (periplasm) (EC 3.1.1.32), encoded by pldA.
- H2O + 1,2-ditetradecanoyl-sn-glycerol 3-phosphate → 2-tetradecanoyl-sn-glycerol 3-phosphate + Tetradecanoate (n-C14:0) in the periplasm. Phospholipase A1 (phosphatidate, n-C14:0) (periplasm) (EC 3.1.1.32), encoded by pldA.
- H2O + 1,2-ditetradec-7-enoyl-sn-glycerol 3-phosphate → 2-tetradec-7-enoyl-sn-glycerol 3-phosphate + Tetradecenoate (n-C14:1) in the periplasm. Phospholipase A1 (phosphatidate, n-C14:1) (periplasm) (EC 3.1.1.32), encoded by pldA.
- H2O + 1,2-dihexadecanoyl-sn-glycerol 3-phosphate → 2-hexadecanoyl-sn-glycerol 3-phosphate + Hexadecanoate (n-C16:0) in the periplasm. Phospholipase A1 (phosphatidate, n-C16:0) (periplasm) (EC 3.1.1.32), encoded by pldA.
- H2O + 1,2-dihexadec-9-enoyl-sn-glycerol 3-phosphate → 2-hexadec-9-enoyl-sn-glycerol 3-phosphate + Hexadecenoate (n-C16:1) in the periplasm. Phospholipase A1 (phosphatidate, n-C16:1) (periplasm), encoded by pldA.
- H2O + 1,2-dioctadecanoyl-sn-glycerol 3-phosphate → 2-octadecanoyl-sn-glycerol 3-phosphate + Octadecanoate (n-C18:0) in the periplasm. Phospholipase A1 (phosphatidate, n-C18:0) (periplasm) (EC 3.1.1.32), encoded by pldA.
- H2O + 1,2-dioctadec-11-enoyl-sn-glycerol 3-phosphate → 2-octadec-11-enoyl-sn-glycerol 3-phosphate + Octadecenoate (n-C18:1) in the periplasm. Phospholipase A1 (phosphatidate, n-C18:1) (periplasm), encoded by pldA.
- H2O + Phosphatidylethanolamine (didodecanoyl, n-C12:0) → 2-Acyl-sn-glycero-3-phosphoethanolamine (n-C12:0) + Dodecanoate (n-C12:0) + H+ in the periplasm. Phospholipase A1 (phosphatidylethanolamine, n-C12:0) (periplasm), encoded by pldA.
- H2O + Phosphatidylethanolamine (ditetradecanoyl, n-C14:0) → 2-Acyl-sn-glycero-3-phosphoethanolamine (n-C14:0) + H+ + Tetradecanoate (n-C14:0) in the periplasm. Phospholipase A1 (phosphatidylethanolamine, n-C14:0) (periplasm), encoded by pldA.
- H2O + Phosphatidylethanolamine (ditetradec-7-enoyl, n-C14:1) → 2-Acyl-sn-glycero-3-phosphoethanolamine (n-C14:1) + H+ + Tetradecenoate (n-C14:1) in the periplasm. Phospholipase A1 (phosphatidylethanolamine, n-C14:1) (periplasm), encoded by pldA.
- H2O + Phosphatidylethanolamine (dihexadecanoyl, n-C16:0) → 2-Acyl-sn-glycero-3-phosphoethanolamine (n-C16:0) + H+ + Hexadecanoate (n-C16:0) in the periplasm. Phospholipase A1 (phosphatidylethanolamine, n-C16:0) (periplasm) (EC 3.1.1.32), encoded by pldA.
- H2O + Phosphatidylethanolamine (dihexadec-9enoyl, n-C16:1) → 2-Acyl-sn-glycero-3-phosphoethanolamine (n-C16:1) + H+ + Hexadecenoate (n-C16:1) in the periplasm. Phospholipase A1 (phosphatidylethanolamine, n-C16:1) (periplasm), encoded by pldA.
- H2O + Phosphatidylethanolamine (dioctadecanoyl, n-C18:0) → 2-Acyl-sn-glycero-3-phosphoethanolamine (n-C18:0) + H+ + Octadecanoate (n-C18:0) in the periplasm. Phospholipase A1 (phosphatidylethanolamine, n-C18:0) (periplasm) (EC 3.1.1.32), encoded by pldA.
- H2O + Phosphatidylethanolamine (dioctadec-11-enoyl, n-C18:1) → 2-Acyl-sn-glycero-3-phosphoethanolamine (n-C18:1) + H+ + Octadecenoate (n-C18:1) in the periplasm. Phospholipase A1 (phosphatidylethanolamine, n-C18:1) (periplasm), encoded by pldA.
- H2O + 1,2-didodecanoyl-sn-glycerol 3-phosphate → 1-dodecanoyl-sn-glycerol 3-phosphate + Dodecanoate (n-C12:0) + H+ in the periplasm. Phospholipase A2 (phosphatidate, n-C12:0) (periplasm) (EC 3.1.1.4), encoded by pldA.
- H2O + 1,2-ditetradecanoyl-sn-glycerol 3-phosphate → 1-tetradecanoyl-sn-glycerol 3-phosphate + H+ + Tetradecanoate (n-C14:0) in the periplasm. Phospholipase A2 (phosphatidate, n-C14:0) (periplasm) (EC 3.1.1.4), encoded by pldA.
- H2O + 1,2-ditetradec-7-enoyl-sn-glycerol 3-phosphate → 1-tetradec-7-enoyl-sn-glycerol 3-phosphate + H+ + Tetradecenoate (n-C14:1) in the periplasm. Phospholipase A2 (phosphatidate, n-C14:1) (periplasm) (EC 3.1.1.4), encoded by pldA.
- H2O + 1,2-dihexadecanoyl-sn-glycerol 3-phosphate → 1-hexadecanoyl-sn-glycerol 3-phosphate + H+ + Hexadecanoate (n-C16:0) in the periplasm. Phospholipase A2 (phosphatidate, n-C16:0) (periplasm) (EC 3.1.1.4), encoded by pldA.
- H2O + 1,2-dioctadecanoyl-sn-glycerol 3-phosphate → 1-octadecanoyl-sn-glycerol 3-phosphate + H+ + Octadecanoate (n-C18:0) in the periplasm. Phospholipase A2 (phosphatidate, n-C18:0) (periplasm) (EC 3.1.1.4), encoded by pldA.
- H2O + 1,2-dioctadec-11-enoyl-sn-glycerol 3-phosphate → 1-octadec-11-enoyl-sn-glycerol 3-phosphate + H+ + Octadecenoate (n-C18:1) in the periplasm. Phospholipase A2 (phosphatidate, n-C18:1) (periplasm), encoded by pldA.
- H2O + Phosphatidylethanolamine (didodecanoyl, n-C12:0) → 1-Acyl-sn-glycero-3-phosphoethanolamine (n-C12:0) + Dodecanoate (n-C12:0) + H+ in the periplasm. Phospholipase A2 (phosphatidylethanolamine, n-C12:0) (periplasm), encoded by pldA.
- H2O + Phosphatidylethanolamine (ditetradecanoyl, n-C14:0) → 1-Acyl-sn-glycero-3-phosphoethanolamine (n-C14:0) + H+ + Tetradecanoate (n-C14:0) in the periplasm. Phospholipase A2 (phosphatidylethanolamine, n-C14:0) (periplasm), encoded by pldA.
- H2O + Phosphatidylethanolamine (ditetradec-7-enoyl, n-C14:1) → 1-Acyl-sn-glycero-3-phosphoethanolamine (n-C14:1) + H+ + Tetradecenoate (n-C14:1) in the periplasm. Phospholipase A2 (phosphatidylethanolamine, n-C14:1) (periplasm), encoded by pldA.
- H2O + Phosphatidylethanolamine (dihexadecanoyl, n-C16:0) → 1-Acyl-sn-glycero-3-phosphoethanolamine (n-C16:0) + H+ + Hexadecanoate (n-C16:0) in the periplasm. Phospholipase A2 (phosphatidylethanolamine, n-C16:0) (periplasm), encoded by pldA.
- H2O + Phosphatidylethanolamine (dihexadec-9enoyl, n-C16:1) → 1-Acyl-sn-glycero-3-phosphoethanolamine (n-C16:1) + H+ + Hexadecenoate (n-C16:1) in the periplasm. Phospholipase A2 (phosphatidylethanolamine, n-C16:1) (periplasm), encoded by pldA.
- H2O + Phosphatidylethanolamine (dioctadecanoyl, n-C18:0) → 1-Acyl-sn-glycero-3-phosphoethanolamine (n-C18:0) + H+ + Octadecanoate (n-C18:0) in the periplasm. Phospholipase A2 (phosphatidylethanolamine, n-C18:0) (periplasm), encoded by pldA.
- H2O + Phosphatidylethanolamine (dioctadec-11-enoyl, n-C18:1) → 1-Acyl-sn-glycero-3-phosphoethanolamine (n-C18:1) + H+ + Octadecenoate (n-C18:1) in the periplasm. Phospholipase A2 (phosphatidylethanolamine, n-C18:1) (periplasm), encoded by pldA.

Subsystem: Glycerophospholipid Metabolism